One subsystem of AGORA2 Staphylococcus aureus M0822, a genome-scale metabolic model of Staphylococcus aureus M0822, version 2.01: 6 reactions and 6 genes.

1. D-Fructose 1-Phosphate D-Glyceraldehyde-3-Phosphate-Lyase, EC 4.1.2.13
   D-Fructose 1-phosphate <-> Dihydroxyacetone phosphate + D-Glyceraldehyde  (cytosol)
   Genes: B463_RS14385

2. Hexokinase (D-Mannose:ATP), EC 2.7.1.1, 2.7.1.7
   ATP + D-Mannose -> ADP + H+ + D-Mannose 6-phosphate  (cytosol)

3. Mannose-6-Phosphate Isomerase, EC 5.3.1.8
   D-Mannose 6-phosphate <-> D-Fructose 6-phosphate  (cytosol)
   Genes: B463_RS17010 or B463_RS14475

4. mannitol-1-phosphate 5-dehydrogenase, EC 1.1.1.17
   D-Mannitol 1-phosphate + NAD+ <-> D-Fructose 6-phosphate + H+ + NADH  (cytosol)
   Genes: B463_RS14530

5. Phosphomannomutase, EC 5.4.2.8
   D-Mannose 1-phosphate <-> D-Mannose 6-phosphate  (cytosol)
   Genes: B463_RS16255

6. Hexokinase (D-Fructose:ATP), EC 2.7.1.1, 2.7.1.4
   ATP + D-Fructose -> ADP + D-Fructose 6-phosphate + H+  (cytosol)
   Genes: B463_RS13940

Subsystem: Fructose and mannose metabolism